# Biosynthesis of nucleotide sugars - Francisella tularensis subsp. novicida U112
KEGG pathway ftx01250
Organism: Francisella tularensis subsp. novicida U112 (Prokaryotes > Bacteria > other Gammaproteobacteria > Francisella)
Projected from a reference pathway through KEGG orthologs, so not all of it need apply to this organism.
Class: Pathway map

## UDP-MurNAc biosynthesis, Fru-6P => UDP-MurNAc (module M00995, complete in this genome)
1. D-Fructose 6-phosphate => D-Glucosamine 6-phosphate. L-Glutamine + D-Fructose 6-phosphate <=> L-Glutamate + D-Glucosamine 6-phosphate (R00768, EC 2.6.1.16). Catalysed by glutamine---fructose-6-phosphate transaminase (isomerizing): glmS (AW25_1544), AW25_929.
2. D-Glucosamine 6-phosphate => alpha-D-Glucosamine 1-phosphate. alpha-D-Glucosamine 1-phosphate <=> D-Glucosamine 6-phosphate (R02060, EC 5.4.2.10). Catalysed by phosphoglucosamine mutase: glmM (AW25_357).
3. alpha-D-Glucosamine 1-phosphate => N-Acetyl-alpha-D-glucosamine 1-phosphate. Acetyl-CoA + alpha-D-Glucosamine 1-phosphate <=> CoA + N-Acetyl-alpha-D-glucosamine 1-phosphate (R05332, EC 2.3.1.157). Catalysed by bifunctional UDP-N-acetylglucosamine pyrophosphorylase / glucosamine-1-phosphate N-acetyltransferase: glmU (AW25_1545).
4. N-Acetyl-alpha-D-glucosamine 1-phosphate => UDP-N-acetyl-alpha-D-glucosamine. UTP + N-Acetyl-alpha-D-glucosamine 1-phosphate <=> Diphosphate + UDP-N-acetyl-alpha-D-glucosamine (R00416, EC 2.7.7.23). Catalysed by bifunctional UDP-N-acetylglucosamine pyrophosphorylase / glucosamine-1-phosphate N-acetyltransferase: glmU.
5. UDP-N-acetyl-alpha-D-glucosamine => UDP-N-acetyl-3-(1-carboxyvinyl)-D-glucosamine. Phosphoenolpyruvate + UDP-N-acetyl-alpha-D-glucosamine <=> UDP-N-acetyl-3-(1-carboxyvinyl)-D-glucosamine + Orthophosphate (R00660, EC 2.5.1.7). Catalysed by UDP-N-acetylglucosamine 1-carboxyvinyltransferase: AW25_1587.
6. UDP-N-acetyl-3-(1-carboxyvinyl)-D-glucosamine => UDP-N-acetylmuramate. UDP-N-acetylmuramate + NAD+ <=> UDP-N-acetyl-3-(1-carboxyvinyl)-D-glucosamine + NADH + H+ (R03191, EC 1.3.1.98). Catalysed by UDP-N-acetylmuramate dehydrogenase: murB (AW25_1586). Alternatively: UDP-N-acetylmuramate + NADP+ <=> UDP-N-acetyl-3-(1-carboxyvinyl)-D-glucosamine + NADPH + H+ (R03192, EC 1.3.1.98). Catalysed by UDP-N-acetylmuramate dehydrogenase: murB.

## UDP-GalNAcA biosynthesis, UDP-GlcNAc => UDP-GalNAcA (module M01036, complete in this genome)
1. UDP-N-acetyl-alpha-D-glucosamine => UDP-N-acetyl-2-amino-2-deoxy-D-glucuronate. UDP-N-acetyl-alpha-D-glucosamine + 2 NAD+ + H2O <=> UDP-N-acetyl-2-amino-2-deoxy-D-glucuronate + 2 NADH + 2 H+ (R00421, EC 1.1.1.136). Catalysed by UDP-N-acetyl-D-glucosamine/UDP-N-acetyl-D-galactosamine dehydrogenase: AW25_575.
2. UDP-N-acetyl-2-amino-2-deoxy-D-glucuronate <=> UDP-N-acetyl-D-galactosaminuronic acid (R08706, EC 5.1.3.45). Catalysed by UDP-N-acetylglucosamine/UDP-N-acetyl-alpha-D-glucosaminouronate 4-epimerase: AW25_576.
3. From the substrate of step 1: UDP-N-acetyl-alpha-D-glucosamine <=> UDP-N-acetyl-D-galactosamine (R00418, EC 5.1.3.7). Catalysed by UDP-N-acetylglucosamine/UDP-N-acetyl-alpha-D-glucosaminouronate 4-epimerase: AW25_576.
4. UDP-N-acetyl-D-galactosamine => UDP-N-acetyl-D-galactosaminuronic acid. UDP-N-acetyl-D-galactosamine + 2 NAD+ + H2O <=> UDP-N-acetyl-D-galactosaminuronic acid + 2 NADH + 2 H+ (R06894, EC 1.1.1.-). Catalysed by UDP-N-acetyl-D-glucosamine/UDP-N-acetyl-D-galactosamine dehydrogenase: AW25_575.

## UDP-Glc biosynthesis, Glc => UDP-Glc (module M00549, complete in this genome)
1. alpha-D-Glucose => alpha-D-Glucose 6-phosphate. ATP + alpha-D-Glucose <=> ADP + alpha-D-Glucose 6-phosphate (R01786, EC 2.7.1.2). Catalysed by glucokinase: glk (AW25_1571); glucokinase: AW25_1209, AW25_1409, AW25_1410.
2. alpha-D-Glucose 6-phosphate => D-Glucose 1-phosphate. D-Glucose 1-phosphate <=> alpha-D-Glucose 6-phosphate (R00959, EC 5.4.2.2). Catalysed by phosphoglucomutase: pgm (AW25_1515).
3. D-Glucose 1-phosphate => UDP-glucose. UTP + D-Glucose 1-phosphate <=> Diphosphate + UDP-glucose (R00289, EC 2.7.7.9). Catalysed by UTP--glucose-1-phosphate uridylyltransferase: galU (AW25_1292).

## GDP-Man biosynthesis, Fru-6P => GDP-Man (module M01000, complete in this genome)
1. D-Fructose 6-phosphate <=> D-Mannose 6-phosphate. D-Mannose 6-phosphate <=> D-Fructose 6-phosphate (R00772, EC 5.3.1.8). Catalysed by mannose-6-phosphate isomerase: AW25_1626.
2. D-Mannose 6-phosphate <=> D-Mannose 1-phosphate (R01818, EC 5.4.2.8). Catalysed by phosphomannomutase: AW25_585.
3. D-Mannose 1-phosphate => GDP-mannose. GTP + D-Mannose 1-phosphate <=> Diphosphate + GDP-mannose (R00885, EC 2.7.7.13). Catalysed by mannose-1-phosphate guanylyltransferase: AW25_584.

## UDP-Gal biosynthesis, Gal => UDP-Gal (module M00554, complete in this genome)
1. alpha-D-Galactose => alpha-D-Galactose 1-phosphate. ATP + alpha-D-Galactose <=> ADP + alpha-D-Galactose 1-phosphate (R01092, EC 2.7.1.6). Catalysed by galactokinase: galK (AW25_1340).
2. alpha-D-Galactose 1-phosphate => UDP-alpha-D-galactose. UDP-glucose + alpha-D-Galactose 1-phosphate <=> D-Glucose 1-phosphate + UDP-alpha-D-galactose (R00955, EC 2.7.7.12). Catalysed by UDPglucose--hexose-1-phosphate uridylyltransferase: galT (AW25_1338).

## CMP-KDO biosynthesis, ribulose-5P => CMP-KDO (module M00063, partly present)
1. D-Ribulose 5-phosphate => D-Arabinose 5-phosphate. D-Arabinose 5-phosphate <=> D-Ribulose 5-phosphate (R01530, EC 5.3.1.13). Catalysed by arabinose-5-phosphate isomerase: AW25_785.
2. D-Arabinose 5-phosphate => 3-Deoxy-D-manno-octulosonate 8-phosphate. Reaction R03254. No gene is listed for this step.
3. 3-Deoxy-D-manno-octulosonate 8-phosphate => 3-Deoxy-D-manno-octulosonate. 3-Deoxy-D-manno-octulosonate 8-phosphate + H2O <=> 3-Deoxy-D-manno-octulosonate + Orthophosphate (R03350, EC 3.1.3.45). Catalysed by 3-deoxy-D-manno-octulosonate 8-phosphate phosphatase (KDO 8-P phosphatase): AW25_1113.
4. 3-Deoxy-D-manno-octulosonate => CMP-3-deoxy-D-manno-octulosonate. CTP + 3-Deoxy-D-manno-octulosonate <=> Diphosphate + CMP-3-deoxy-D-manno-octulosonate (R03351, EC 2.7.7.38). Catalysed by 3-deoxy-manno-octulosonate cytidylyltransferase (CMP-KDO synthetase): kdsB (AW25_1341).

## Further reactions
UDP-N-acetyl-alpha-D-glucosamine => UDP-2-acetamido-4-dehydro-2,6-dideoxyglucose. UDP-N-acetyl-alpha-D-glucosamine <=> UDP-2-acetamido-4-dehydro-2,6-dideoxyglucose + H2O (R10266, EC 4.2.1.135). Catalysed by UDP-N-acetylglucosamine 4,6-dehydratase: AW25_570.
Sedoheptulose 7-phosphate <=> D-glycero-beta-D-manno-Heptose 7-phosphate (R05645, EC 5.3.1.28). Catalysed by D-sedoheptulose 7-phosphate isomerase: gmhA (AW25_96).
Sedoheptulose 7-phosphate <=> D-glycero-alpha-D-manno-Heptose 7-phosphate (R09769, EC 5.3.1.28). Catalysed by D-sedoheptulose 7-phosphate isomerase: gmhA.
1,6-Anhydro-N-acetyl-beta-muramate => N-Acetylmuramic acid 6-phosphate. ATP + 1,6-Anhydro-N-acetyl-beta-muramate + H2O <=> ADP + N-Acetylmuramic acid 6-phosphate (R12755, EC 2.7.1.170). Catalysed by anhydro-N-acetylmuramic acid kinase: AW25_678.
UDP-glucose <=> UDP-alpha-D-galactose (R00291, EC 5.1.3.2). Catalysed by UDP-glucose 4-epimerase: galE (AW25_788).
D-Glucose 1-phosphate => ADP-glucose. ATP + D-Glucose 1-phosphate <=> Diphosphate + ADP-glucose (R00948, EC 2.7.7.27). Catalysed by glucose-1-phosphate adenylyltransferase: glgC (AW25_1514).
alpha-D-Glucose 6-phosphate <=> D-Fructose 6-phosphate (R13199, EC 5.3.1.9). Catalysed by glucose-6-phosphate isomerase: pgi (AW25_1362).
D-Fructose => D-Fructose 6-phosphate. ATP + D-Fructose <=> ADP + D-Fructose 6-phosphate (R00760, EC 2.7.1.4). Catalysed by fructokinase: AW25_1379.

## Modules complete in this genome
UDP-Glc biosynthesis, Glc => UDP-Glc (M00549)
UDP-Gal biosynthesis, Gal => UDP-Gal (M00554)
UDP-GlcNAc biosynthesis, prokaryotes, Fru-6P => UDP-GlcNAc (M00909)
UDP-MurNAc biosynthesis, Fru-6P => UDP-MurNAc (M00995)
UDP-GalNAcA biosynthesis, UDP-GlcNAc => UDP-GalNAcA (M01036)
GDP-Man biosynthesis, Fru-6P => GDP-Man (M01000)
